Pyruvate metabolism in an organism or community that the file does not name
Subsystem of M_xanthus_model_V3_hdca (BondonMickael/M_xanthus-E_coli-Predation), a genome-scale metabolic model of an organism or community that the file does not name. It holds 8 reactions and 9 genes.
The model file names no subsystems; reactions are grouped by the subsystem or pathway that their identifiers have in BiGG, VMH, KEGG or MetaCyc, so a group may be only a fragment of its pathway.

- H+ + Oxaloacetate + Phosphate <-> CO2 + H2O + Phosphoenolpyruvate in the cytosol. phosphate:oxaloacetate carboxy-lyase (adding phosphate;phosphoenolpyruvate-forming) [c] (EC 4.1.1.31), encoded by MXAN_4571.
- Acetylphosphate + H2O -> Acetate + H+ + Phosphate in the cytosol. Acetyl phosphate phosphohydrolase (EC 3.6.1.7), encoded by MXAN_5638.
- Dihydrolipoamide + NAD <-> H+ + Lipoamide + NADH in the cytosol. Dihydrolipoamide:NAD+ oxidoreductase (EC 1.8.1.4), encoded by MXAN_4219 or MXAN_4219.
- H2O + (R)-S-Lactoylglutathione -> GSH + H+ + D-Lactate in the cytosol. (R)-S-Lactoylglutathione hydrolase [c] (EC 3.1.2.6), encoded by MXAN_0926.
- (R)-S-Lactoylglutathione <-> GSH + 2-Oxopropanal in the cytosol. (R)-S-Lactoylglutathione methylglyoxal-lyase (isomerizing) (EC 4.4.1.5), encoded by MXAN_1718 and MXAN_0480.
- D-Lactate + NAD <-> H+ + NADH + Pyruvate in the cytosol. (R)-Lactate:NAD+ oxidoreductase (EC 1.1.1.28), encoded by MXAN_7165.
- ATP + H2O + Pyruvate -> AMP + 2 H+ + Phosphoenolpyruvate + Phosphate in the cytosol. ATP:pyruvate,water phosphotransferase (EC 2.7.9.2), encoded by MXAN_6800.
- Acetyl-CoA + Glyoxalate + H2O -> CoA + H+ + L-Malate in the cytosol. acetyl-CoA:glyoxylate C-acetyltransferase (thioester-hydrolysing, carboxymethyl-forming) [c] (EC 4.1.3.2, 2.3.3.9), encoded by MXAN_6441.